One subsystem of Lactobacillus sp. FMNP02 (Tjmoutinho/Lactobacillus), a genome-scale metabolic model of Lactobacillus sp. FMNP02: 7 reactions and 2 genes.
The model file names no subsystems; reactions are grouped by the subsystem or pathway that their identifiers have in BiGG, VMH, KEGG or MetaCyc, so a group may be only a fragment of its pathway.

reaction | equation | compartment | EC | gene rule | PMID
rxn04723 | H2O + NAD + 3-Methylsalicylaldehyde <-> NADH + 2 H+ + 3-Methylsalicylate | cytosol | 1.2.1.- | 1590063_._3_._peg_._2180 | -
(2-naphthyl)methanol:NAD+ oxidoreductase | NAD + (2-Naphthyl)methanol <-> NADH + H+ + 2-Naphthaldehyde | cytosol | 1.1.1.1 | 1590063_._3_._peg_._1619 | -
rxn04737 | H2O + NAD + 2-Naphthaldehyde <-> NADH + 2 H+ + 2-Naphthoic acid | cytosol | 1.2.1.- | 1590063_._3_._peg_._2180 | -
salicylaldehyde:NAD+ oxidoreductase | H2O + NAD + Salicylaldehyde <-> NADH + 2 H+ + SALC | cytosol | 1.2.1.-, 1.2.1.65 | 1590063_._3_._peg_._2180 | -
1-hydroxymethylnaphthalene:NAD+ oxidoreductase | NAD + 1-Naphthalenemethanol <-> NADH + H+ + 1-Naphthaldehyde | cytosol | 1.1.1.1 | 1590063_._3_._peg_._1619 | -
rxn04727 | H2O + NAD + 1-Naphthaldehyde <-> NADH + 2 H+ + 1-Naphthoic acid | cytosol | 1.2.1.- | 1590063_._3_._peg_._2180 | -
rxn04744 | H2O + NAD + 4-Hydroxymethylsalicylaldehyde <-> NADH + 2 H+ + 4-Hydroxymethylsalicylate | cytosol | 1.2.1.- | 1590063_._3_._peg_._2180 | -

Genes: 1590063_._3_._peg_._2180, 1590063_._3_._peg_._1619

Subsystem: Naphthalene degradation